Phenylalanine metabolism in Haemophilus influenzae PittGG
Subsystem of 374931.10 (emmamglass/PATHGENN), a genome-scale metabolic model of Haemophilus influenzae PittGG. It holds 7 reactions and 11 genes.
The model file names no subsystems; reactions are grouped by the subsystem or pathway that their identifiers have in BiGG, VMH, KEGG or MetaCyc, so a group may be only a fragment of its pathway.
Gene identifiers with a prefix, such as hiq:CGSHiGG_10005, appear to be sequence matches in KEGG and can belong to other species.

- Phenylpyruvate + L-Glutamate <-> L-Phenylalanine + 2-Oxoglutarate in the cytosol. Phenylalanine Transaminase (EC 2.6.1.1, 2.6.1.5, 2.6.1.57), encoded by hiq:CGSHiGG_10005 or hiz:R2866_1235 or hiq:CGSHiGG_05595 or hif:HIBPF_11050.
- 2-Phenylacetamide + H2O + H+ <-> PACT + NH3 in the cytosol. 2-phenylacetamide amidohydrolase (EC 3.5.1.4), encoded by lagg:B0E33_10030.
- ATP + CoA + PACT -> PPi + AMP + 2 H+ + Phenylacetyl-CoA in the cytosol. Phenylacetate-Coa Ligase (EC 6.2.1.30), encoded by dba:Dbac_1405 or dov:DSCO28_35770.
- 2 Chinone + Phenylacetyl-CoA + H2O <-> Phenylglyoxylyl-CoA + 2 Quinol in the cytosol. phenylacetyl-CoA:quinone oxidoreductase (EC 1.17.5.1), encoded by shd:SUTH_01621 or azo:azo1947.
- H2O + Phenylglyoxylyl-CoA -> Benzoylformate + CoA + H+ in the cytosol. phenylglyoxylyl-CoA hydrolase (EC 3.1.2.25), encoded by shd:SUTH_01621 or azo:azo1947.
- (3S)-3-Hydroxyadipyl-CoA <-> 5-Carboxy-2-pentenoyl-CoA + H2O in the cytosol. 2,3-Dehydroadipyl-Coa Hydratase (EC 4.2.1.17), encoded by dex:HWD60_13890.
- Hippurate + H2O <-> Glycine + Benzoate in the cytosol. N-Benzoylglycine amidohydrolase (EC 3.5.1.32), encoded by bma:BMAA1494.